PlantCoreMetabolism v1.3.0 (lisa-schoenherr/BHAC_C3_C4_model): tRNAchargingpathway
Organism: an organism or community that the file does not name
20 reactions.

reaction | equation | compartment | EC | gene rule | PMID
LEUCINE_TRNA_LIGASE_RXN_c: LEUCINE--TRNA-LIGASE-RXN:Leucine--tRNA ligase | H+ + L-Leucine + LEU_tRNAs + ATP → Charged LEU tRNAs + AMP + PPi | cytoplasm | 6.1.1.4 | - | -
ASPARTATE_TRNA_LIGASE_RXN_c: ASPARTATE--TRNA-LIGASE-RXN:Aspartate--tRNA ligase | H+ + ASP_tRNAs + L-ASPARTATE + ATP → Charged ASP tRNAs + AMP + PPi | cytoplasm | 6.1.1.12 | - | -
GLUTAMINE_TRNA_LIGASE_RXN_c: GLUTAMINE--TRNA-LIGASE-RXN:Glutamine--tRNA ligase | L-Glutamine + H+ + GLN_tRNAs + ATP → Charged GLN tRNAs + AMP + PPi | cytoplasm | 6.1.1.18 | - | -
GLURS_RXN_c: GLURS-RXN:Glutamate--tRNA ligase | H+ + L-Glutamate + GLT_tRNAs + ATP → Charged GLT tRNAs + AMP + PPi | cytoplasm | 6.1.1.17 | - | -
TRP_TRNA_LIGASE_RXN_c: TRYTOPHAN--TRNA-LIGASE-RXN:Tryptophan--tRNA ligase | L-Tryptophan + Charged TRP tRNAs + ATP → H+ + Charged TRP tRNAs + AMP + PPi | cytoplasm | 6.1.1.4 | - | -
SERINE_TRNA_LIGASE_RXN_c: SERINE--TRNA-LIGASE-RXN:Serine--tRNA ligase | H+ + L-Serine + SER_tRNAs + ATP → Charged SER tRNAs + AMP + PPi | cytoplasm | 6.1.1.11 | - | -
HISTIDINE_TRNA_LIGASE_RXN_c: HISTIDINE--TRNA-LIGASE-RXN:Histidine--tRNA ligase | H+ + L-Histidine + HIS_tRNAs + ATP → AMP + Charged HIS tRNAs + PPi | cytoplasm | 6.1.1.21 | - | -
THREONINE_TRNA_LIGASE_RXN_c: THREONINE--TRNA-LIGASE-RXN:Threonine--tRNA ligase | H+ + THR_tRNAs + L-Threonine + ATP → Charged THR tRNAs + AMP + PPi | cytoplasm | 6.1.1.3 | - | -
CYS_TRNA_LIGASE_RXN_c: CYSTEINE--TRNA-LIGASE-RXN:Cysteine--tRNA ligase | Charged CYS tRNAs + L-Cysteine + ATP → H+ + AMP + Charged CYS tRNAs + PPi | cytoplasm | 6.1.1.4 | - | -
LYSINE_TRNA_LIGASE_RXN_c: LYSINE--TRNA-LIGASE-RXN:Lysine--tRNA ligase | H+ + LYS_tRNAs + L-Lysine + ATP → Charged LYS tRNAs + AMP + PPi | cytoplasm | 6.1.1.6 | - | -
ISOLEUCINE_TRNA_LIGASE_RXN_c: ISOLEUCINE--TRNA-LIGASE-RXN:Isoleucine--tRNA ligase | ILE_tRNAs + H+ + L-Isoleucine + ATP → Charged ILE tRNAs + AMP + PPi | cytoplasm | 6.1.1.5 | - | -
GLYCINE_TRNA_LIGASE_RXN_c: GLYCINE--TRNA-LIGASE-RXN:Glycine--tRNA ligase | GLY_tRNAs + Glycine + H+ + ATP → Charged GLY tRNAs + AMP + PPi | cytoplasm | 6.1.1.14 | - | -
ALANINE_TRNA_LIGASE_RXN_c: ALANINE--TRNA-LIGASE-RXN:Alanine--tRNA ligase | H+ + L-ALPHA-ALANINE + ALA_tRNAs + ATP → Charged ALA tRNAs + AMP + PPi | cytoplasm | 6.1.1.7 | - | -
PHENYLALANINE_TRNA_LIGASE_RXN_c: PHENYLALANINE--TRNA-LIGASE-RXN:Phenylalanine--tRNA ligase | L-Phenylalanine + H+ + PHE_tRNAs + ATP → Charged PHE tRNAs + AMP + PPi | cytoplasm | 6.1.1.20 | - | -
TYROSINE_TRNA_LIGASE_RXN_c: TYROSINE--TRNA-LIGASE-RXN:Tyrosine--tRNA ligase | H+ + L-Tyrosine + TYR_tRNAs + ATP → Charged TYR tRNAs + AMP + PPi | cytoplasm | 6.1.1.1 | - | -
VALINE_TRNA_LIGASE_RXN_c: VALINE--TRNA-LIGASE-RXN:Valine--tRNA ligase | H+ + L-Valine + VAL_tRNAs + ATP → Charged VAL tRNAs + AMP + PPi | cytoplasm | 6.1.1.9 | - | -
METHIONINE_TRNA_LIGASE_RXN_c: METHIONINE--TRNA-LIGASE-RXN:Methionine--tRNA ligase | H+ + L-Methionine + MET_tRNAs + ATP → Charged MET tRNAs + AMP + PPi | cytoplasm | 6.1.1.10 | - | -
PRO_TRNA_LIGASE_RXN_c: PROLINE--TRNA-LIGASE-RXN:Proline--tRNA ligase | L-Proline + Charged PRO tRNAs + ATP → H+ + AMP + Charged PRO tRNAs + PPi | cytoplasm | 6.1.1.4 | - | -
ASPARAGINE_TRNA_LIGASE_RXN_c: ASPARAGINE--TRNA-LIGASE-RXN:Asparagine--tRNA ligase | L-Asparagine + H+ + ASN_tRNAs + ATP → AMP + Charged ASN tRNAs + PPi | cytoplasm | 6.1.1.22 | - | -
ARGININE_TRNA_LIGASE_RXN_c: ARGININE--TRNA-LIGASE-RXN:Arginine--tRNA ligase | H+ + ARG_tRNAs + L-Arginine + ATP → Charged ARG tRNAs + AMP + PPi | cytoplasm | 6.1.1.19 | - | -